Vitamin C metabolism in Homo sapiens
Subsystem of Recon3D_copy (cdanielmachado/fluxbound), a genome-scale metabolic model of Homo sapiens. It holds 4 reactions and 2 genes.
The model file names no subsystems; reactions are grouped by the subsystem or pathway that their identifiers have in BiGG, VMH, KEGG or MetaCyc, so a group may be only a fragment of its pathway.

reaction | equation | compartment | EC | gene rule | PMID
RE2898C | Monodehydroascorbate -> Dehydroascorbate | cytosol | - | - | -
DHAOX_c: Dehydroascorbate oxidoreductase | Dehydroascorbate + 2 Reduced glutathione -> L-Ascorbate + Oxidized glutathione + H+ | cytosol | - | - | -
ASCBOX_1: Ascorbic Acid Oxidase | L-Ascorbate + 3 H+ + 2 Superoxide anion -> Dehydroascorbate + 2 Hydrogen peroxide | cytosol | - | - | -
DASCBR_1: Dehydroascorbate Reductase | Dehydroascorbate + Nicotinamide adenine dinucleotide phosphate - reduced -> L-Ascorbate + Nicotinamide adenine dinucleotide phosphate | cytosol | - | GLRX or GLRX2 or GLRX2 | -

Genes: GLRX, GLRX2